One subsystem of AGORA2 Bacillus cereus BDRD ST24, a genome-scale metabolic model of Bacillus cereus BDRD ST24, version 2.01: 10 reactions and 20 genes.

- Acetyl-CoA + L-glutamate → N-acetyl-L-glutamate(2-) + CoA + H+ in the cytosol. N-acetylglutamate synthase (EC 2.3.1.1), encoded by 526974.3.4736_19_1.peg or 526974.3.4736_19_1.peg. MetaNetX MNXR30582.
- N(2)-acetyl-L-ornithine + H2O ⇌ Acetate + Ornithine in the cytosol. Acetylornithine deacetylase, reversible (EC 3.5.1.14, 3.5.1.16), encoded by 526974.3.4738_8.peg or 526974.3.558_14.peg. MetaNetX MNXR30607.
- L-arginine + Glycine ⇌ guanidinoacetic acid + Ornithine in the cytosol. Glycine Amidinotransferase, Cytosolic (EC 2.1.4.1), encoded by WP_000667670.1 or BCERE0012_RS03125 or BCERE0012_RS15775. MetaNetX MNXR100312.
- Carbamoyl phosphate + Ornithine ⇌ L-citrulline + H+ + phosphate in the cytosol. ornithine carbamoyltransferase (EC 2.1.3.3), encoded by 526974.3.4739_21.peg or 526974.3.657_21.peg. MetaNetX MNXR51003.
- L-citrulline + H2O + 2 H+ → CO2 + Ammonium + Ornithine in the cytosol. L Citrulline N5 carbamoyldihydrolase, encoded by BCERE0012_RS04625 or BCERE0012_RS11370 or WP_000285231.1 or WP_000337598.1.
- H+ + Ornithine → CO2 + Putrescine in the cytosol. Ornithine Decarboxylase (EC 4.1.1.17), encoded by WP_000280648.1 or BCERE0012_RS06840. Rhea 22967; KEGG R00670; MetaNetX MNXR102209.
- S-Adenosylmethioninamine + Putrescine → 5-Methylthioadenosine + H+ + Spermidine in the cytosol. Spermidine Synthase (EC 2.5.1.16), encoded by WP_000424696.1 or BCERE0012_RS25050 or BCERE0012_RS25840. KEGG R01920; MetaNetX MNXR95860.
- 2-acetamido-5-oxopentanoate + NADP+ + phosphate ⇌ N-acetyl-L-gamma-glutamyl phosphate(3-) + H+ + NADPH in the cytosol. N-acetyl-g-glutamyl-phosphate reductase (EC 1.2.1.38), encoded by 526974.3.4737_5.peg. MetaNetX MNXR571.
- L-arginine + H2O → Ornithine + Urea in the cytosol. Arginase (EC 3.5.3.1), encoded by BCERE0012_RS00780 or WP_000711563.1. Rhea 20572; KEGG R00551; MetaNetX MNXR95945.
- L-Glutamate 5-semialdehyde → 1-Pyrroline-5-carboxylate + H2O + H+ in the cytosol. L-Glutamate 5-Semialdehyde Dehydratase (Spontaneous), no gene assigned. Rhea 28237; KEGG R03314; MetaNetX MNXR99897.

Subsystem: Urea cycle